De Novo Triacylglycerol Biosynthesis TG(10:0/i-20:0/i-18:0) (SMP0159009)

Organism: Bos taurus
Category: Metabolite Pathway / Metabolic
Propagated by homology from SMP0032317

Summary
A triglyceride (TG, triacylglycerol, TAG, or triacylglyceride) is an ester derived from glycerol and three fatty acids. Triglycerides are the main constituents of body fat in humans and other animals, as well as vegetable fat. They are also present in the blood to enable the bidirectional transference of adipose fat and blood glucose from the liver, and are a major component of human skin oils. (Wikipedia) De novo biosynthesis of triglycerides is also known as the phosphatidic acid pathway, and it is mainly associated with the liver and adipose tissue. All membrane-localized enzymes are coloured dark green in the image. First, dihydroxyacetone phosphate (or glycerone phosphate) from glycolysis is used by the cytosolic enzyme glycerol-3-phosphate dehydrogenase [NAD(+)] to synthesize sn-glycerol 3-phosphate. Second, the mitochondrial outer membrane enzyme glycerol-3-phosphate acyltransferase esterifies an acyl-group to the sn-1 position of sn-glycerol 3-phosphate to form 1-acyl-sn-glycerol 3-phosphate (lysophosphatidic acid or LPA). The next three steps are localized to the endoplasmic reticulum membrane. The enzyme 1-acyl-sn-glycerol-3-phosphate acyltransferase converts LPA into phosphatidic acid (1,2-diacyl-sn-glycerol 3-phosphate) by esterifying an acyl-group to the sn-2 position of the glycerol backbone. Next, magnesium-dependent phosphatidate phosphatase catalyzes the conversion of phosphatidic acid into diacylglycerol. Last, the enzyme diacylglycerol O-acyltransferase synthesizes triacylglycerol from diacylglycerol and a fatty acyl-CoA.

Proteins
Glycerol-3-phosphate dehydrogenase [NAD(+)], cytoplasmic (GPD1, Q5EA88)

Metabolites
Coenzyme A; Decanoyl-CoA; DG(10:0/i-20:0/0:0); Dihydroxyacetone phosphate; Glycerol 3-phosphate; Hydrogen Ion; Isoeicosanoyl-CoA; Isooctadecanoyl-CoA; LysoPA(10:0/0:0); NAD; NADH; PA(10:0/i-20:0); Phosphate; TG(10:0/i-20:0/i-18:0); Water

Reactions among these elements
1. Dihydroxyacetone phosphate + NADH => Glycerol 3-phosphate + NAD; catalysed by Glycerol-3-phosphate dehydrogenase [NAD(+)], cytoplasmic (GPD1)
2. Decanoyl-CoA + Glycerol 3-phosphate => Coenzyme A + LysoPA(10:0/0:0); catalysed by Glycerol-3-phosphate acyltransferase (GNPAT), glycerol-3-phosphate acyltransferase
3. LysoPA(10:0/0:0) + Isoeicosanoyl-CoA => Coenzyme A + PA(10:0/i-20:0); catalysed by 1-Acyl-sn-glycerol-3-phosphate acyltransferase (AGPAT1)
4. PA(10:0/i-20:0) + Water => DG(10:0/i-20:0/0:0) + Phosphate; catalysed by Phosphatidate phosphatase
5. DG(10:0/i-20:0/0:0) + Isooctadecanoyl-CoA => TG(10:0/i-20:0/i-18:0) + Coenzyme A; catalysed by Diacylglycerol O-acyltransferase

References
PMID 16305752, PMID 16276094, PMID 11860120, PMID 19393038, PMID 11827942, PMID 12077321